# Alanine, aspartate and glutamate metabolism - Magnetospirillum sp. ME-1
KEGG pathway magn00250
Organism: Magnetospirillum sp. ME-1 (Prokaryotes > Bacteria > Alphaproteobacteria > Magnetospirillum)
Derived from the reference map by orthology, which does not show that the pathway is active here.
Class: Metabolism > Amino acid metabolism

[GABA (gamma-Aminobutyrate) shunt (module M00027, partly present)]
1) L-Glutamate => 4-Aminobutanoate. Reaction R00261. No gene is listed for this step.
2) 4-Aminobutanoate <=> Succinate semialdehyde. 4-Aminobutanoate + Pyruvate <=> Succinate semialdehyde + L-Alanine (R10178, EC 2.6.1.96). Catalysed by 4-aminobutyrate---pyruvate transaminase: WV31_18875.
3) Succinate semialdehyde => Succinate. Succinate semialdehyde + NAD+ + H2O <=> Succinate + NADH + H+ (R00713, EC 1.2.1.16). Catalysed by succinate-semialdehyde dehydrogenase / glutarate-semialdehyde dehydrogenase: gabD (WV31_17475). Alternatively: Succinate semialdehyde + NADP+ + H2O <=> Succinate + NADPH + H+ (R00714, EC 1.2.1.16, 1.2.1.79). Catalysed by succinate-semialdehyde dehydrogenase / glutarate-semialdehyde dehydrogenase: gabD.

[Further reactions]
- L-Glutamate <=> Ammonia + 2-Oxoglutarate. L-Glutamate + NAD+ + H2O <=> 2-Oxoglutarate + Ammonia + NADH + H+ (R00243, EC 1.4.1.2). Catalysed by glutamate dehydrogenase: WV31_12805.
- L-Glutamate <=> Ammonia + 2-Oxoglutarate. L-Glutamate + NADP+ + H2O <=> 2-Oxoglutarate + Ammonia + NADPH + H+ (R00248, EC 1.4.1.13). Catalysed by glutamate synthase (NADPH) large chain: WV31_14560; glutamate synthase (NADPH) small chain: gltD (WV31_06675), WV31_14565.
- L-Glutamine + 2-Oxoglutarate => L-Glutamate. 2 L-Glutamate + NADP+ <=> L-Glutamine + 2-Oxoglutarate + NADPH + H+ (R00114, EC 1.4.1.13). Catalysed by glutamate synthase (NADPH) large chain: WV31_14560; glutamate synthase (NADPH) small chain: gltD, WV31_14565.
- L-Glutamate => L-Glutamine. ATP + L-Glutamate + Ammonia <=> ADP + Orthophosphate + L-Glutamine (R00253, EC 6.3.1.2). Catalysed by glutamine synthetase: WV31_02550.
- L-Glutamine => Ammonia + L-Glutamate. L-Glutamine + H2O <=> L-Glutamate + Ammonia (R00256, EC 3.5.1.2, 6.3.5.5). Catalysed by carbamoyl-phosphate synthase large subunit: WV31_02505; carbamoyl-phosphate synthase small subunit: WV31_02515; phosphoribosylformylglycinamidine synthase subunit PurQ / glutaminase: WV31_19345.
- L-Glutamine => Carbamoyl phosphate. 2 ATP + L-Glutamine + HCO3- + H2O <=> 2 ADP + Orthophosphate + L-Glutamate + Carbamoyl phosphate (R00575, EC 6.3.5.5). Catalysed by carbamoyl-phosphate synthase large subunit: WV31_02505; carbamoyl-phosphate synthase small subunit: WV31_02515.
- L-Glutamine => D-Glucosamine 6-phosphate. L-Glutamine + D-Fructose 6-phosphate <=> L-Glutamate + D-Glucosamine 6-phosphate (R00768, EC 2.6.1.16). Catalysed by glutamine---fructose-6-phosphate transaminase (isomerizing): WV31_17280.
- L-Glutamine => 5-Phosphoribosylamine. 5-Phosphoribosylamine + Diphosphate + L-Glutamate <=> L-Glutamine + 5-Phospho-alpha-D-ribose 1-diphosphate + H2O (R01072, EC 2.4.2.14). Catalysed by amidophosphoribosyltransferase: WV31_19515.
- (S)-1-Pyrroline-5-carboxylate <=> L-Glutamate. (S)-1-Pyrroline-5-carboxylate + NAD+ + 2 H2O <=> L-Glutamate + NADH + H+ (R00707, EC 1.2.1.88). Catalysed by RHH-type transcriptional regulator, proline utilization regulon repressor / proline dehydrogenase / delta 1-pyrroline-5-carboxylate dehydrogenase: WV31_06955.
- (S)-1-Pyrroline-5-carboxylate <=> L-Glutamate. (S)-1-Pyrroline-5-carboxylate + NADP+ + 2 H2O <=> L-Glutamate + NADPH + H+ (R00708, EC 1.2.1.88). Catalysed by RHH-type transcriptional regulator, proline utilization regulon repressor / proline dehydrogenase / delta 1-pyrroline-5-carboxylate dehydrogenase: WV31_06955.
- Pyruvate => L-Alanine. L-Alanine + NAD+ + H2O <=> Pyruvate + Ammonia + NADH + H+ (R00396, EC 1.4.1.1). Catalysed by alanine dehydrogenase: WV31_12255.
- L-Alanine => Pyruvate. L-Alanine + Glyoxylate <=> Pyruvate + Glycine (R00369, EC 2.6.1.44). Catalysed by alanine-glyoxylate transaminase / serine-glyoxylate transaminase / serine-pyruvate transaminase: WV31_07605, WV31_12065.
- L-Aspartate <=> Oxaloacetate. L-Aspartate + 2-Oxoglutarate <=> Oxaloacetate + L-Glutamate (R00355, EC 2.6.1.1). Catalysed by aspartate aminotransferase: WV31_03025.
- L-Aspartate => Oxaloacetate. L-Aspartate + H2O + Oxygen <=> Oxaloacetate + Ammonia + Hydrogen peroxide (R00357, EC 1.4.3.16). Catalysed by L-aspartate oxidase: WV31_15385.
- L-Aspartate <=> L-Asparagine. ATP + L-Aspartate + L-Glutamine + H2O <=> AMP + Diphosphate + L-Asparagine + L-Glutamate (R00578, EC 6.3.5.4). Catalysed by asparagine synthase (glutamine-hydrolysing): WV31_13215, WV31_13230, WV31_13250, WV31_13365, WV31_14595, WV31_17240.
- L-Aspartate => N6-(1,2-Dicarboxyethyl)-AMP. GTP + IMP + L-Aspartate <=> GDP + Orthophosphate + N6-(1,2-Dicarboxyethyl)-AMP (R01135, EC 6.3.4.4). Catalysed by adenylosuccinate synthase: WV31_05310.
- N6-(1,2-Dicarboxyethyl)-AMP => Fumarate. N6-(1,2-Dicarboxyethyl)-AMP <=> Fumarate + AMP (R01083, EC 4.3.2.2). Catalysed by adenylosuccinate lyase: WV31_18665.
- L-Aspartate => N-Carbamoyl-L-aspartate. Carbamoyl phosphate + L-Aspartate <=> Orthophosphate + N-Carbamoyl-L-aspartate (R01397, EC 2.1.3.2). Catalysed by aspartate carbamoyltransferase catalytic subunit: WV31_17010.
- L-Aspartate => N-(L-Arginino)succinate. ATP + L-Citrulline + L-Aspartate <=> AMP + Diphosphate + N-(L-Arginino)succinate (R01954, EC 6.3.4.5). Catalysed by argininosuccinate synthase: WV31_14815.
- N-(L-Arginino)succinate => Fumarate. N-(L-Arginino)succinate <=> Fumarate + L-Arginine (R01086, EC 4.3.2.1). Catalysed by argininosuccinate lyase: WV31_12270.
